L_lactis_3A (DriesClose/Validation-PaRMMoSaHN): LWP-GS
Organism: an organism or community that the file does not name
3 reactions and 2 genes.

1. Formate:tetrahydrofolate ligase (ADP-forming), EC 6.3.4.3
   ATP + Formate + Tetrahydrofolate => Phosphate + ADP + 10-Formyltetrahydrofolate  (cytosol)
   Genes: EABAIN_05345
   KEGG R00943; MetaNetX MNXR99672

2. 5,10-Methenyltetrahydrofolate 5-hydrolase(decyclizing), EC 3.5.4.9
   H2O + 5-10-Methenyltetrahydrofolate <=> H+ + 10-Formyltetrahydrofolate  (cytosol)
   Genes: EABAIN_04590
   KEGG R01655; MetaNetX MNXR101748

3. 5,10-methylenetetrahydrofolate:NADP+ oxidoreductase, EC 1.5.1.5
   NADP + 5-10-Methylenetetrahydrofolate <=> NADPH + 5-10-Methenyltetrahydrofolate  (cytosol)
   Genes: EABAIN_04590
   KEGG R01220; MetaNetX MNXR101749